A KEGG organism pathway
Organism: Acetobacter pasteurianus IFO 3283-22 (Prokaryotes > Bacteria > Alphaproteobacteria > Acetobacter)
Projected from a reference pathway through KEGG orthologs, so not all of it need apply to this organism.

Genes:
  rpoB (APA22_09270): DNA-directed RNA polymerase beta subunit [K03043; EC 2.7.7.6]
  rpoC (APA22_09280): DNA-directed RNA polymerase beta' subunit [K03046; EC 2.7.7.6]
  rpoA (APA22_09550): DNA-directed RNA polymerase alpha subunit [K03040; EC 2.7.7.6]
  rpoK (APA22_06440): DNA-directed RNA polymerase omega subunit [K03060; EC 2.7.7.6]

The pathway described above: RNA polymerase - Acetobacter pasteurianus IFO 3283-22
KEGG pathway apq03020
Class: Genetic Information Processing > Transcription
